Lactobacillus ruminis strain GRL1172 (Tjmoutinho/Lactobacillus): Propanoate metabolism
Organism: Ligilactobacillus ruminis
7 reactions and 9 genes.
The model file names no subsystems; reactions are grouped by the subsystem or pathway that their identifiers have in BiGG, VMH, KEGG or MetaCyc, so a group may be only a fragment of its pathway.

- Pyruvate + D-methylmalonyl-CoA <-> Oxaloacetate + Propionyl-CoA in the cytosol. (S)-2-Methyl-3-oxopropanoyl-CoA:pyruvate carboxyltransferase (EC 2.1.3.1), encoded by 1623_._15_._peg_._1089.
- Pyruvate + Malonyl-CoA <-> Acetyl-CoA + Oxaloacetate in the cytosol. Malonyl-CoA:pyruvate carboxytransferase (EC 2.1.3.1), encoded by 1623_._15_._peg_._1089.
- CoA + 2-Oxobutyrate <-> Formate + Propionyl-CoA in the cytosol. propanoyl-CoA:formate C-propanoyltransferase (EC 2.3.1.-, 2.3.1.54), encoded by 1623_._15_._peg_._1893.
- Phosphate + Propionyl-CoA <-> CoA + Propionyl phosphate in the cytosol. propanoyl-CoA:phosphate propanoyltransferase (EC 2.3.1.-, 2.3.1.222, 2.3.1.8), encoded by 1623_._15_._peg_._230.
- ATP + Propionate <-> ADP + Propionyl phosphate in the cytosol. ATP:propanoate phosphotransferase (EC 2.7.2.1, 2.7.2.15), encoded by 1623_._15_._peg_._1098 or 1623_._15_._peg_._752.
- NADP + CoA + 3-Oxopropanoate <-> NADPH + H+ + Malonyl-CoA in the cytosol. 3-oxopropanoate:NADP+ oxidoreductase (CoA-malonylating) (EC 1.2.1.-, 1.2.1.18, 1.2.1.75), encoded by 1623_._15_._peg_._295.
- NAD + 2-Hydroxybutyrate <-> NADH + H+ + 2-Oxobutyrate in the cytosol. 2-Hydroxybutyrate:NAD+ oxidoreductase (EC 1.1.1.27), encoded by 1623_._15_._peg_._1008 or 1623_._15_._peg_._659 or 1623_._15_._peg_._912.

Genes: 1623_._15_._peg_._1089, 1623_._15_._peg_._1893, 1623_._15_._peg_._295, 1623_._15_._peg_._230, 1623_._15_._peg_._1098, 1623_._15_._peg_._752, 1623_._15_._peg_._1008, 1623_._15_._peg_._659, 1623_._15_._peg_._912